iLB1027_lipid (pwendering/respiration_modelling): Phosphoglycerolipid metabolism (part 7 of 8)
Organism: an organism or community that the file does not name
628 reactions and 32 genes.

456. 2-lysophosphatidylethanolamine O-acyl transferase (22:6(4Z,7Z,10Z,13Z,16Z,19Z)/18:3(9Z,12Z,15Z)) (LPEAT_DHA_ALNA_sn2_c), EC 2.3.1.23
   (9Z,12Z,15Z)-octadecatrienoyl-CoA + 1-22:6(4Z,7Z,10Z,13Z,16Z,19Z)-2-lysophosphatidylethanolamine → CoA + Phosphatidylethanolamine(22:6(4Z,7Z,10Z,13Z,16Z,19Z)/18:3(9Z,12Z,15Z))  (cytoplasm)
   Genes: 306112
   KEGG R04480
   Note: Based on homology. Reattachment of FAs to lyso-PC/PE. Part of the acyl editing of PC that enriches the EPA pool (www.plantphysiol.org/cgi/doi/10.1104/pp.112.204438)

457. 2-lysophosphatidylethanolamine O-acyl transferase (22:6(4Z,7Z,10Z,13Z,16Z,19Z)/18:3(6Z,9Z,12Z)) (LPEAT_DHA_GLNA_sn2_c), EC 2.3.1.23
   (6Z,9Z,12Z)-octadecatrienoyl-CoA + 1-22:6(4Z,7Z,10Z,13Z,16Z,19Z)-2-lysophosphatidylethanolamine → CoA + Phosphatidylethanolamine(22:6(4Z,7Z,10Z,13Z,16Z,19Z)/18:3(6Z,9Z,12Z))  (cytoplasm)
   Genes: 306112
   KEGG R04480
   Note: Based on homology. Reattachment of FAs to lyso-PC/PE. Part of the acyl editing of PC that enriches the EPA pool (www.plantphysiol.org/cgi/doi/10.1104/pp.112.204438)

458. 2-lysophosphatidylethanolamine O-acyl transferase (22:6(4Z,7Z,10Z,13Z,16Z,19Z)/20:5(5Z,8Z,11Z,14Z,17Z)) (LPEAT_DHA_EPA_sn2_c), EC 2.3.1.23
   (5Z,8Z,11Z,14Z,17Z)-eicosapentaenoyl-CoA + 1-22:6(4Z,7Z,10Z,13Z,16Z,19Z)-2-lysophosphatidylethanolamine → CoA + Phosphatidylethanolamine(22:6(4Z,7Z,10Z,13Z,16Z,19Z)/20:5(5Z,8Z,11Z,14Z,17Z))  (cytoplasm)
   Genes: 306112
   KEGG R04480
   Note: Based on homology. Reattachment of FAs to lyso-PC/PE. Part of the acyl editing of PC that enriches the EPA pool (www.plantphysiol.org/cgi/doi/10.1104/pp.112.204438)

459. 2-lysophosphatidylethanolamine O-acyl transferase (22:6(4Z,7Z,10Z,13Z,16Z,19Z)/22:6(4Z,7Z,10Z,13Z,16Z,19Z)) (LPEAT_DHA_DHA_sn2_c), EC 2.3.1.23
   (4Z,7Z,10Z,13Z,16Z,19Z)-docosahexaenoyl-CoA + 1-22:6(4Z,7Z,10Z,13Z,16Z,19Z)-2-lysophosphatidylethanolamine → CoA + Phosphatidylethanolamine(22:6(4Z,7Z,10Z,13Z,16Z,19Z)/22:6(4Z,7Z,10Z,13Z,16Z,19Z))  (cytoplasm)
   Genes: 306112
   KEGG R04480
   Note: Based on homology. Reattachment of FAs to lyso-PC/PE. Part of the acyl editing of PC that enriches the EPA pool (www.plantphysiol.org/cgi/doi/10.1104/pp.112.204438)

460. 2-lysophosphatidylethanolamine O-acyl transferase (22:6(4Z,7Z,10Z,13Z,16Z,19Z)/20:4(5Z,8Z,11Z,14Z)) (LPEAT_DHA_ARA_sn2_c), EC 2.3.1.23
   (5Z,8Z,11Z,14Z)-eicosatetraenoyl-CoA + 1-22:6(4Z,7Z,10Z,13Z,16Z,19Z)-2-lysophosphatidylethanolamine → CoA + Phosphatidylethanolamine(22:6(4Z,7Z,10Z,13Z,16Z,19Z)/20:4(5Z,8Z,11Z,14Z))  (cytoplasm)
   Genes: 306112
   KEGG R04480
   Note: Based on homology. Reattachment of FAs to lyso-PC/PE. Part of the acyl editing of PC that enriches the EPA pool (www.plantphysiol.org/cgi/doi/10.1104/pp.112.204438)

461. 2-lysophosphatidylethanolamine O-acyl transferase (18:2(9Z,12Z)/14:0) (LPEAT_LNA_MYRS_sn2_c), EC 2.3.1.23
   Tetradecanoyl-CoA (C14:0) + 1-18:2(9Z,12Z)-2-lysophosphatidylethanolamine → CoA + Phosphatidylethanolamine(18:2(9Z,12Z)/14:0)  (cytoplasm)
   Genes: 306112
   KEGG R04480
   Note: Based on homology. Reattachment of FAs to lyso-PC/PE. Part of the acyl editing of PC that enriches the EPA pool (www.plantphysiol.org/cgi/doi/10.1104/pp.112.204438)

462. 2-lysophosphatidylethanolamine O-acyl transferase (18:2(9Z,12Z)/16:0) (LPEAT_LNA_PALM_sn2_c), EC 2.3.1.23
   Palmitoyl-CoA (C16:0) + 1-18:2(9Z,12Z)-2-lysophosphatidylethanolamine → CoA + Phosphatidylethanolamine(18:2(9Z,12Z)/16:0)  (cytoplasm)
   Genes: 306112
   KEGG R04480
   Note: Based on homology. Reattachment of FAs to lyso-PC/PE. Part of the acyl editing of PC that enriches the EPA pool (www.plantphysiol.org/cgi/doi/10.1104/pp.112.204438)

463. 2-lysophosphatidylethanolamine O-acyl transferase (18:2(9Z,12Z)/16:1(9Z)) (LPEAT_LNA_HDE_sn2_c), EC 2.3.1.23
   (9Z)-hexadecenoyl-CoA + 1-18:2(9Z,12Z)-2-lysophosphatidylethanolamine → CoA + Phosphatidylethanolamine(18:2(9Z,12Z)/16:1(9Z))  (cytoplasm)
   Genes: 306112
   KEGG R04480
   Note: Based on homology. Reattachment of FAs to lyso-PC/PE. Part of the acyl editing of PC that enriches the EPA pool (www.plantphysiol.org/cgi/doi/10.1104/pp.112.204438)

464. 2-lysophosphatidylethanolamine O-acyl transferase (18:2(9Z,12Z)/18:0) (LPEAT_LNA_STC_sn2_c), EC 2.3.1.23
   Octadecanoyl-CoA + 1-18:2(9Z,12Z)-2-lysophosphatidylethanolamine → CoA + Phosphatidylethanolamine(18:2(9Z,12Z)/18:0)  (cytoplasm)
   Genes: 306112
   KEGG R04480
   Note: Based on homology. Reattachment of FAs to lyso-PC/PE. Part of the acyl editing of PC that enriches the EPA pool (www.plantphysiol.org/cgi/doi/10.1104/pp.112.204438)

465. 2-lysophosphatidylethanolamine O-acyl transferase (18:2(9Z,12Z)/18:1(9Z)) (LPEAT_LNA_OLE_sn2_c), EC 2.3.1.23
   (9Z)-octadecenoyl-CoA + 1-18:2(9Z,12Z)-2-lysophosphatidylethanolamine → CoA + Phosphatidylethanolamine(18:2(9Z,12Z)/18:1(9Z))  (cytoplasm)
   Genes: 306112
   KEGG R04480
   Note: Based on homology. Reattachment of FAs to lyso-PC/PE. Part of the acyl editing of PC that enriches the EPA pool (www.plantphysiol.org/cgi/doi/10.1104/pp.112.204438)

466. 2-lysophosphatidylethanolamine O-acyl transferase (18:2(9Z,12Z)/18:2(9Z,12Z)) (LPEAT_LNA_LNA_sn2_c), EC 2.3.1.23
   (9Z,12Z)-octadecadienoyl-CoA + 1-18:2(9Z,12Z)-2-lysophosphatidylethanolamine → CoA + Phosphatidylethanolamine(18:2(9Z,12Z)/18:2(9Z,12Z))  (cytoplasm)
   Genes: 306112
   KEGG R04480
   Note: Based on homology. Reattachment of FAs to lyso-PC/PE. Part of the acyl editing of PC that enriches the EPA pool (www.plantphysiol.org/cgi/doi/10.1104/pp.112.204438)

467. 2-lysophosphatidylethanolamine O-acyl transferase (18:2(9Z,12Z)/18:3(9Z,12Z,15Z)) (LPEAT_LNA_ALNA_sn2_c), EC 2.3.1.23
   (9Z,12Z,15Z)-octadecatrienoyl-CoA + 1-18:2(9Z,12Z)-2-lysophosphatidylethanolamine → CoA + Phosphatidylethanolamine(18:2(9Z,12Z)/18:3(9Z,12Z,15Z))  (cytoplasm)
   Genes: 306112
   KEGG R04480
   Note: Based on homology. Reattachment of FAs to lyso-PC/PE. Part of the acyl editing of PC that enriches the EPA pool (www.plantphysiol.org/cgi/doi/10.1104/pp.112.204438)

468. 2-lysophosphatidylethanolamine O-acyl transferase (18:2(9Z,12Z)/18:3(6Z,9Z,12Z)) (LPEAT_LNA_GLNA_sn2_c), EC 2.3.1.23
   (6Z,9Z,12Z)-octadecatrienoyl-CoA + 1-18:2(9Z,12Z)-2-lysophosphatidylethanolamine → CoA + Phosphatidylethanolamine(18:2(9Z,12Z)/18:3(6Z,9Z,12Z))  (cytoplasm)
   Genes: 306112
   KEGG R04480
   Note: Based on homology. Reattachment of FAs to lyso-PC/PE. Part of the acyl editing of PC that enriches the EPA pool (www.plantphysiol.org/cgi/doi/10.1104/pp.112.204438)

469. 2-lysophosphatidylethanolamine O-acyl transferase (18:2(9Z,12Z)/20:5(5Z,8Z,11Z,14Z,17Z)) (LPEAT_LNA_EPA_sn2_c), EC 2.3.1.23
   (5Z,8Z,11Z,14Z,17Z)-eicosapentaenoyl-CoA + 1-18:2(9Z,12Z)-2-lysophosphatidylethanolamine → CoA + Phosphatidylethanolamine(18:2(9Z,12Z)/20:5(5Z,8Z,11Z,14Z,17Z))  (cytoplasm)
   Genes: 306112
   KEGG R04480
   Note: Based on homology. Reattachment of FAs to lyso-PC/PE. Part of the acyl editing of PC that enriches the EPA pool (www.plantphysiol.org/cgi/doi/10.1104/pp.112.204438)

470. 2-lysophosphatidylethanolamine O-acyl transferase (18:2(9Z,12Z)/22:6(4Z,7Z,10Z,13Z,16Z,19Z)) (LPEAT_LNA_DHA_sn2_c), EC 2.3.1.23
   (4Z,7Z,10Z,13Z,16Z,19Z)-docosahexaenoyl-CoA + 1-18:2(9Z,12Z)-2-lysophosphatidylethanolamine → CoA + Phosphatidylethanolamine(18:2(9Z,12Z)/22:6(4Z,7Z,10Z,13Z,16Z,19Z))  (cytoplasm)
   Genes: 306112
   KEGG R04480
   Note: Based on homology. Reattachment of FAs to lyso-PC/PE. Part of the acyl editing of PC that enriches the EPA pool (www.plantphysiol.org/cgi/doi/10.1104/pp.112.204438)

471. 2-lysophosphatidylethanolamine O-acyl transferase (18:2(9Z,12Z)/20:4(5Z,8Z,11Z,14Z)) (LPEAT_LNA_ARA_sn2_c), EC 2.3.1.23
   (5Z,8Z,11Z,14Z)-eicosatetraenoyl-CoA + 1-18:2(9Z,12Z)-2-lysophosphatidylethanolamine → CoA + Phosphatidylethanolamine(18:2(9Z,12Z)/20:4(5Z,8Z,11Z,14Z))  (cytoplasm)
   Genes: 306112
   KEGG R04480
   Note: Based on homology. Reattachment of FAs to lyso-PC/PE. Part of the acyl editing of PC that enriches the EPA pool (www.plantphysiol.org/cgi/doi/10.1104/pp.112.204438)

472. Lysophosphatidylcholine hydrolase (14:0) (LPCH140_sn1_c), EC 3.1.1.5
   H2O + 1-14:0-2-lysophosphatidylcholine → H+ + Tetradecanoate (C14:0) + sn-Glycero-3-phosphocholine  (cytoplasm)
   Genes: (301571) or (310597)
   KEGG R07291
   Note: Based on homology.

473. Glycero-3-phosphocholine glycerophosphohydrolase (GPCGPH_c), EC 3.1.4.46
   H2O + sn-Glycero-3-phosphocholine → H+ + Glycerol 3-phosphate + Choline  (cytoplasm)
   Genes: (309250) or (309050)
   KEGG R01030
   Note: Based on homology.

474. Lysophosphatidylcholine hydrolase (16:0) (LPCH160_sn1_c), EC 3.1.1.5
   H2O + 1-16:0-2-lysophosphatidylcholine → H+ + Hexadecanoate (C16:0) + sn-Glycero-3-phosphocholine  (cytoplasm)
   Genes: (301571) or (310597)
   KEGG R07291
   Note: Based on homology.

475. Lysophosphatidylcholine hydrolase (16:1(9Z)) (LPCH1619Z_sn1_c), EC 3.1.1.5
   H2O + 1-16:1(9Z)-2-lysophosphatidylcholine → H+ + (9Z)-hexadecenoate + sn-Glycero-3-phosphocholine  (cytoplasm)
   Genes: (301571) or (310597)
   KEGG R07291
   Note: Based on homology.

476. Lysophosphatidylcholine hydrolase (18:0) (LPCH180_sn1_c), EC 3.1.1.5
   H2O + 1-18:0-2-lysophosphatidylcholine → H+ + Octadecanoate (C18:0) + sn-Glycero-3-phosphocholine  (cytoplasm)
   Genes: (301571) or (310597)
   KEGG R07291
   Note: Based on homology.

477. Lysophosphatidylcholine hydrolase (18:2(9Z,12Z)) (LPCH1829Z12Z_sn1_c), EC 3.1.1.5
   H2O + 1-18:2(9Z,12Z)-2-lysophosphatidylcholine → H+ + (9Z,12Z)-octadecadienoate + sn-Glycero-3-phosphocholine  (cytoplasm)
   Genes: (301571) or (310597)
   KEGG R07291
   Note: Based on homology.

478. Lysophosphatidylcholine hydrolase (18:1(9Z)) (LPCH1819Z_sn1_c), EC 3.1.1.5
   H2O + 1-18:1(9Z)-2-lysophosphatidylcholine → H+ + (9Z)-octadecenoic acid (C18:1) + sn-Glycero-3-phosphocholine  (cytoplasm)
   Genes: (301571) or (310597)
   KEGG R07291
   Note: Based on homology.

479. Lysophosphatidylcholine hydrolase (20:5(5Z,8Z,11Z,14Z,17Z)) (LPCH2055Z8Z11Z14Z17Z_sn1_c), EC 3.1.1.5
   H2O + 1-20:5(5Z,8Z,11Z,14Z,17Z)-2-lysophosphatidylcholine → H+ + (5Z,8Z,11Z,14Z,17Z)-eicosapentaenoic acid + sn-Glycero-3-phosphocholine  (cytoplasm)
   Genes: (301571) or (310597)
   KEGG R07291
   Note: Based on homology.

480. Lysophosphatidylcholine hydrolase (22:6(4Z,7Z,10Z,13Z,16Z,19Z)) (LPCH2264Z7Z10Z13Z16Z19Z_sn1_c), EC 3.1.1.5
   H2O + 1-22:6(4Z,7Z,10Z,13Z,16Z,19Z)-2-lysophosphatidylcholine → H+ + (4Z,7Z,10Z,13Z,16Z,19Z)-docosahexaenoate + sn-Glycero-3-phosphocholine  (cytoplasm)
   Genes: (301571) or (310597)
   KEGG R07291
   Note: Based on homology.

481. Lysophosphatidylethanolamine hydrolase (14:0) (LPEH140_sn1_c), EC 3.1.1.5
   H2O + 1-14:0-2-lysophosphatidylethanolamine → H+ + Tetradecanoate (C14:0) + sn-Glycero-3-phosphoethanolamine  (cytoplasm)
   Genes: (301571) or (310597)
   KEGG R03416
   Note: Based on homology.

482. Glycero-3-phosphoethanolamine glycerophosphohydrolase (GPEGPH_c), EC 3.1.4.46
   H2O + sn-Glycero-3-phosphoethanolamine → H+ + Ethanolamine + Glycerol 3-phosphate  (cytoplasm)
   Genes: (309250) or (309050)
   KEGG R01470
   Note: Based on homology.

483. Ethanolamine kinase (ETHAK_c), EC 2.7.1.82
   ATP + Ethanolamine → H+ + ADP + Ethanolamine phosphate  (cytoplasm)
   Genes: 308785
   KEGG R01468
   Note: Based on homology.

484. CTP: phosphatidylethanolamine cytidylyltransferase (PETHCT_c), EC 2.7.7.14
   H+ + CTP + Ethanolamine phosphate → Diphosphate + CDP-ethanolamine  (cytoplasm)
   Genes: 309222
   KEGG R02038
   Note: Based on homology.

485. CDP-ethanolamine: diacylglycerol ethanolamine phosphotransferase (14:0/18:2(9Z,12Z)) (ETHAPT_MYRS_LNA_c), EC 2.7.8.1
   CDP-ethanolamine + 1,2-Diacyl-sn-glycerol(14:0/18:2(9Z,12Z)) → H+ + CMP + Phosphatidylethanolamine(14:0/18:2(9Z,12Z))  (cytoplasm)
   Genes: (302316) or (303599)
   KEGG R02057
   Note: Based on homology. Genes not characterized. One of the genes is probably more specific for CDP-choline and one for CDP-ethanolamine. Some general info: DOI: 10.1002/iub.337

486. CDP-ethanolamine: diacylglycerol ethanolamine phosphotransferase (16:0/18:2(9Z,12Z)) (ETHAPT_PALM_LNA_c), EC 2.7.8.1
   CDP-ethanolamine + 1,2-Diacyl-sn-glycerol(16:0/18:2(9Z,12Z)) → H+ + CMP + Phosphatidylethanolamine(16:0/18:2(9Z,12Z))  (cytoplasm)
   Genes: (302316) or (303599)
   KEGG R02057
   Note: Based on homology. Genes not characterized. One of the genes is probably more specific for CDP-choline and one for CDP-ethanolamine. Some general info: DOI: 10.1002/iub.337

487. CDP-ethanolamine: diacylglycerol ethanolamine phosphotransferase (16:1(9Z)/18:2(9Z,12Z)) (ETHAPT_HDE_LNA_c), EC 2.7.8.1
   CDP-ethanolamine + 1,2-Diacyl-sn-glycerol(16:1(9Z)/18:2(9Z,12Z)) → H+ + CMP + Phosphatidylethanolamine(16:1(9Z)/18:2(9Z,12Z))  (cytoplasm)
   Genes: (302316) or (303599)
   KEGG R02057
   Note: Based on homology. Genes not characterized. One of the genes is probably more specific for CDP-choline and one for CDP-ethanolamine. Some general info: DOI: 10.1002/iub.337

488. CDP-ethanolamine: diacylglycerol ethanolamine phosphotransferase (18:0/18:2(9Z,12Z)) (ETHAPT_STC_LNA_c), EC 2.7.8.1
   CDP-ethanolamine + 1,2-Diacyl-sn-glycerol(18:0/18:2(9Z,12Z)) → H+ + CMP + Phosphatidylethanolamine(18:0/18:2(9Z,12Z))  (cytoplasm)
   Genes: (302316) or (303599)
   KEGG R02057
   Note: Based on homology. Genes not characterized. One of the genes is probably more specific for CDP-choline and one for CDP-ethanolamine. Some general info: DOI: 10.1002/iub.337

489. CDP-ethanolamine: diacylglycerol ethanolamine phosphotransferase (18:2(9Z,12Z)/14:0) (ETHAPT_LNA_MYRS_c), EC 2.7.8.1
   CDP-ethanolamine + 1,2-Diacyl-sn-glycerol(18:2(9Z,12Z)/14:0) → H+ + CMP + Phosphatidylethanolamine(18:2(9Z,12Z)/14:0)  (cytoplasm)
   Genes: (302316) or (303599)
   KEGG R02057
   Note: Based on homology. Genes not characterized. One of the genes is probably more specific for CDP-choline and one for CDP-ethanolamine. Some general info: DOI: 10.1002/iub.337

490. CDP-ethanolamine: diacylglycerol ethanolamine phosphotransferase (18:2(9Z,12Z)/16:0) (ETHAPT_LNA_PALM_c), EC 2.7.8.1
   CDP-ethanolamine + 1,2-Diacyl-sn-glycerol(18:2(9Z,12Z)/16:0) → H+ + CMP + Phosphatidylethanolamine(18:2(9Z,12Z)/16:0)  (cytoplasm)
   Genes: (302316) or (303599)
   KEGG R02057
   Note: Based on homology. Genes not characterized. One of the genes is probably more specific for CDP-choline and one for CDP-ethanolamine. Some general info: DOI: 10.1002/iub.337

491. CDP-ethanolamine: diacylglycerol ethanolamine phosphotransferase (18:2(9Z,12Z)/16:1(9Z)) (ETHAPT_LNA_HDE_c), EC 2.7.8.1
   CDP-ethanolamine + 1,2-Diacyl-sn-glycerol(18:2(9Z,12Z)/16:1(9Z)) → H+ + CMP + Phosphatidylethanolamine(18:2(9Z,12Z)/16:1(9Z))  (cytoplasm)
   Genes: (302316) or (303599)
   KEGG R02057
   Note: Based on homology. Genes not characterized. One of the genes is probably more specific for CDP-choline and one for CDP-ethanolamine. Some general info: DOI: 10.1002/iub.337

492. CDP-ethanolamine: diacylglycerol ethanolamine phosphotransferase (18:2(9Z,12Z)/18:0) (ETHAPT_LNA_STC_c), EC 2.7.8.1
   CDP-ethanolamine + 1,2-Diacyl-sn-glycerol(18:2(9Z,12Z)/18:0) → H+ + CMP + Phosphatidylethanolamine(18:2(9Z,12Z)/18:0)  (cytoplasm)
   Genes: (302316) or (303599)
   KEGG R02057
   Note: Based on homology. Genes not characterized. One of the genes is probably more specific for CDP-choline and one for CDP-ethanolamine. Some general info: DOI: 10.1002/iub.337

493. CDP-ethanolamine: diacylglycerol ethanolamine phosphotransferase (18:2(9Z,12Z)/18:1(9Z)) (ETHAPT_LNA_OLE_c), EC 2.7.8.1
   CDP-ethanolamine + 1,2-Diacyl-sn-glycerol(18:2(9Z,12Z)/18:1(9Z)) → H+ + CMP + Phosphatidylethanolamine(18:2(9Z,12Z)/18:1(9Z))  (cytoplasm)
   Genes: (302316) or (303599)
   KEGG R02057
   Note: Based on homology. Genes not characterized. One of the genes is probably more specific for CDP-choline and one for CDP-ethanolamine. Some general info: DOI: 10.1002/iub.337

494. CDP-ethanolamine: diacylglycerol ethanolamine phosphotransferase (18:1(9Z)/18:2(9Z,12Z)) (ETHAPT_OLE_LNA_c), EC 2.7.8.1
   CDP-ethanolamine + 1,2-Diacyl-sn-glycerol(18:1(9Z)/18:2(9Z,12Z)) → H+ + CMP + Phosphatidylethanolamine(18:1(9Z)/18:2(9Z,12Z))  (cytoplasm)
   Genes: (302316) or (303599)
   KEGG R02057
   Note: Based on homology. Genes not characterized. One of the genes is probably more specific for CDP-choline and one for CDP-ethanolamine. Some general info: DOI: 10.1002/iub.337

495. CDP-ethanolamine: diacylglycerol ethanolamine phosphotransferase (18:2(9Z,12Z)/20:5(5Z,8Z,11Z,14Z,17Z)) (ETHAPT_LNA_EPA_c), EC 2.7.8.1
   CDP-ethanolamine + 1,2-Diacyl-sn-glycerol(18:2(9Z,12Z)/20:5(5Z,8Z,11Z,14Z,17Z)) → H+ + CMP + Phosphatidylethanolamine(18:2(9Z,12Z)/20:5(5Z,8Z,11Z,14Z,17Z))  (cytoplasm)
   Genes: (302316) or (303599)
   KEGG R02057
   Note: Based on homology. Genes not characterized. One of the genes is probably more specific for CDP-choline and one for CDP-ethanolamine. Some general info: DOI: 10.1002/iub.337

496. CDP-ethanolamine: diacylglycerol ethanolamine phosphotransferase (18:2(9Z,12Z)/22:6(4Z,7Z,10Z,13Z,16Z,19Z)) (ETHAPT_LNA_DHA_c), EC 2.7.8.1
   CDP-ethanolamine + 1,2-Diacyl-sn-glycerol(18:2(9Z,12Z)/22:6(4Z,7Z,10Z,13Z,16Z,19Z)) → H+ + CMP + Phosphatidylethanolamine(18:2(9Z,12Z)/22:6(4Z,7Z,10Z,13Z,16Z,19Z))  (cytoplasm)
   Genes: (302316) or (303599)
   KEGG R02057
   Note: Based on homology. Genes not characterized. One of the genes is probably more specific for CDP-choline and one for CDP-ethanolamine. Some general info: DOI: 10.1002/iub.337

497. CDP-ethanolamine: diacylglycerol ethanolamine phosphotransferase (20:5(5Z,8Z,11Z,14Z,17Z)/18:2(9Z,12Z)) (ETHAPT_EPA_LNA_c), EC 2.7.8.1
   CDP-ethanolamine + 1,2-Diacyl-sn-glycerol(20:5(5Z,8Z,11Z,14Z,17Z)/18:2(9Z,12Z)) → H+ + CMP + Phosphatidylethanolamine(20:5(5Z,8Z,11Z,14Z,17Z)/18:2(9Z,12Z))  (cytoplasm)
   Genes: (302316) or (303599)
   KEGG R02057
   Note: Based on homology. Genes not characterized. One of the genes is probably more specific for CDP-choline and one for CDP-ethanolamine. Some general info: DOI: 10.1002/iub.337

498. CDP-ethanolamine: diacylglycerol ethanolamine phosphotransferase (22:6(4Z,7Z,10Z,13Z,16Z,19Z)/18:2(9Z,12Z)) (ETHAPT_DHA_LNA_c), EC 2.7.8.1
   CDP-ethanolamine + 1,2-Diacyl-sn-glycerol(22:6(4Z,7Z,10Z,13Z,16Z,19Z)/18:2(9Z,12Z)) → H+ + CMP + Phosphatidylethanolamine(22:6(4Z,7Z,10Z,13Z,16Z,19Z)/18:2(9Z,12Z))  (cytoplasm)
   Genes: (302316) or (303599)
   KEGG R02057
   Note: Based on homology. Genes not characterized. One of the genes is probably more specific for CDP-choline and one for CDP-ethanolamine. Some general info: DOI: 10.1002/iub.337

499. CDP-ethanolamine: diacylglycerol ethanolamine phosphotransferase (14:0/18:3(6Z,9Z,12Z)) (ETHAPT_MYRS_GLNA_c), EC 2.7.8.1
   CDP-ethanolamine + 1,2-Diacyl-sn-glycerol(14:0/18:3(6Z,9Z,12Z)) → H+ + CMP + Phosphatidylethanolamine(14:0/18:3(6Z,9Z,12Z))  (cytoplasm)
   Genes: (302316) or (303599)
   KEGG R02057
   Note: Based on homology. Genes not characterized. One of the genes is probably more specific for CDP-choline and one for CDP-ethanolamine. Some general info: DOI: 10.1002/iub.337

500. CDP-ethanolamine: diacylglycerol ethanolamine phosphotransferase (16:0/18:3(6Z,9Z,12Z)) (ETHAPT_PALM_GLNA_c), EC 2.7.8.1
   CDP-ethanolamine + 1,2-Diacyl-sn-glycerol(16:0/18:3(6Z,9Z,12Z)) → H+ + CMP + Phosphatidylethanolamine(16:0/18:3(6Z,9Z,12Z))  (cytoplasm)
   Genes: (302316) or (303599)
   KEGG R02057
   Note: Based on homology. Genes not characterized. One of the genes is probably more specific for CDP-choline and one for CDP-ethanolamine. Some general info: DOI: 10.1002/iub.337

501. CDP-ethanolamine: diacylglycerol ethanolamine phosphotransferase (16:1(9Z)/18:3(6Z,9Z,12Z)) (ETHAPT_HDE_GLNA_c), EC 2.7.8.1
   CDP-ethanolamine + 1,2-Diacyl-sn-glycerol(16:1(9Z)/18:3(6Z,9Z,12Z)) → H+ + CMP + Phosphatidylethanolamine(16:1(9Z)/18:3(6Z,9Z,12Z))  (cytoplasm)
   Genes: (302316) or (303599)
   KEGG R02057
   Note: Based on homology. Genes not characterized. One of the genes is probably more specific for CDP-choline and one for CDP-ethanolamine. Some general info: DOI: 10.1002/iub.337

502. CDP-ethanolamine: diacylglycerol ethanolamine phosphotransferase (18:0/18:3(6Z,9Z,12Z)) (ETHAPT_STC_GLNA_c), EC 2.7.8.1
   CDP-ethanolamine + 1,2-Diacyl-sn-glycerol(18:0/18:3(6Z,9Z,12Z)) → H+ + CMP + Phosphatidylethanolamine(18:0/18:3(6Z,9Z,12Z))  (cytoplasm)
   Genes: (302316) or (303599)
   KEGG R02057
   Note: Based on homology. Genes not characterized. One of the genes is probably more specific for CDP-choline and one for CDP-ethanolamine. Some general info: DOI: 10.1002/iub.337

503. CDP-ethanolamine: diacylglycerol ethanolamine phosphotransferase (18:2(9Z,12Z)/18:3(6Z,9Z,12Z)) (ETHAPT_LNA_GLNA_c), EC 2.7.8.1
   CDP-ethanolamine + 1,2-Diacyl-sn-glycerol(18:2(9Z,12Z)/18:3(6Z,9Z,12Z)) → H+ + CMP + Phosphatidylethanolamine(18:2(9Z,12Z)/18:3(6Z,9Z,12Z))  (cytoplasm)
   Genes: (302316) or (303599)
   KEGG R02057
   Note: Based on homology. Genes not characterized. One of the genes is probably more specific for CDP-choline and one for CDP-ethanolamine. Some general info: DOI: 10.1002/iub.337

504. CDP-ethanolamine: diacylglycerol ethanolamine phosphotransferase (18:1(9Z)/18:3(6Z,9Z,12Z)) (ETHAPT_OLE_GLNA_c), EC 2.7.8.1
   CDP-ethanolamine + 1,2-Diacyl-sn-glycerol(18:1(9Z)/18:3(6Z,9Z,12Z)) → H+ + CMP + Phosphatidylethanolamine(18:1(9Z)/18:3(6Z,9Z,12Z))  (cytoplasm)
   Genes: (302316) or (303599)
   KEGG R02057
   Note: Based on homology. Genes not characterized. One of the genes is probably more specific for CDP-choline and one for CDP-ethanolamine. Some general info: DOI: 10.1002/iub.337

505. CDP-ethanolamine: diacylglycerol ethanolamine phosphotransferase (20:5(5Z,8Z,11Z,14Z,17Z)/18:3(6Z,9Z,12Z)) (ETHAPT_EPA_GLNA_c), EC 2.7.8.1
   CDP-ethanolamine + 1,2-Diacyl-sn-glycerol(20:5(5Z,8Z,11Z,14Z,17Z)/18:3(6Z,9Z,12Z)) → H+ + CMP + Phosphatidylethanolamine(20:5(5Z,8Z,11Z,14Z,17Z)/18:3(6Z,9Z,12Z))  (cytoplasm)
   Genes: (302316) or (303599)
   KEGG R02057
   Note: Based on homology. Genes not characterized. One of the genes is probably more specific for CDP-choline and one for CDP-ethanolamine. Some general info: DOI: 10.1002/iub.337

506. CDP-ethanolamine: diacylglycerol ethanolamine phosphotransferase (22:6(4Z,7Z,10Z,13Z,16Z,19Z)/18:3(6Z,9Z,12Z)) (ETHAPT_DHA_GLNA_c), EC 2.7.8.1
   CDP-ethanolamine + 1,2-Diacyl-sn-glycerol(22:6(4Z,7Z,10Z,13Z,16Z,19Z)/18:3(6Z,9Z,12Z)) → H+ + CMP + Phosphatidylethanolamine(22:6(4Z,7Z,10Z,13Z,16Z,19Z)/18:3(6Z,9Z,12Z))  (cytoplasm)
   Genes: (302316) or (303599)
   KEGG R02057
   Note: Based on homology. Genes not characterized. One of the genes is probably more specific for CDP-choline and one for CDP-ethanolamine. Some general info: DOI: 10.1002/iub.337

507. CDP-ethanolamine: diacylglycerol ethanolamine phosphotransferase (14:0/18:3(9Z,12Z,15Z)) (ETHAPT_MYRS_ALNA_c), EC 2.7.8.1
   CDP-ethanolamine + 1,2-Diacyl-sn-glycerol(14:0/18:3(9Z,12Z,15Z)) → H+ + CMP + Phosphatidylethanolamine(14:0/18:3(9Z,12Z,15Z))  (cytoplasm)
   Genes: (302316) or (303599)
   KEGG R02057
   Note: Based on homology. Genes not characterized. One of the genes is probably more specific for CDP-choline and one for CDP-ethanolamine. Some general info: DOI: 10.1002/iub.337

508. CDP-ethanolamine: diacylglycerol ethanolamine phosphotransferase (16:0/18:3(9Z,12Z,15Z)) (ETHAPT_PALM_ALNA_c), EC 2.7.8.1
   CDP-ethanolamine + 1,2-Diacyl-sn-glycerol(16:0/18:3(9Z,12Z,15Z)) → H+ + CMP + Phosphatidylethanolamine(16:0/18:3(9Z,12Z,15Z))  (cytoplasm)
   Genes: (302316) or (303599)
   KEGG R02057
   Note: Based on homology. Genes not characterized. One of the genes is probably more specific for CDP-choline and one for CDP-ethanolamine. Some general info: DOI: 10.1002/iub.337

509. CDP-ethanolamine: diacylglycerol ethanolamine phosphotransferase (16:1(9Z)/18:3(9Z,12Z,15Z)) (ETHAPT_HDE_ALNA_c), EC 2.7.8.1
   CDP-ethanolamine + 1,2-Diacyl-sn-glycerol(16:1(9Z)/18:3(9Z,12Z,15Z)) → H+ + CMP + Phosphatidylethanolamine(16:1(9Z)/18:3(9Z,12Z,15Z))  (cytoplasm)
   Genes: (302316) or (303599)
   KEGG R02057
   Note: Based on homology. Genes not characterized. One of the genes is probably more specific for CDP-choline and one for CDP-ethanolamine. Some general info: DOI: 10.1002/iub.337

510. CDP-ethanolamine: diacylglycerol ethanolamine phosphotransferase (18:0/18:3(9Z,12Z,15Z)) (ETHAPT_STC_ALNA_c), EC 2.7.8.1
   CDP-ethanolamine + 1,2-Diacyl-sn-glycerol(18:0/18:3(9Z,12Z,15Z)) → H+ + CMP + Phosphatidylethanolamine(18:0/18:3(9Z,12Z,15Z))  (cytoplasm)
   Genes: (302316) or (303599)
   KEGG R02057
   Note: Based on homology. Genes not characterized. One of the genes is probably more specific for CDP-choline and one for CDP-ethanolamine. Some general info: DOI: 10.1002/iub.337

511. CDP-ethanolamine: diacylglycerol ethanolamine phosphotransferase (18:2(9Z,12Z)/18:3(9Z,12Z,15Z)) (ETHAPT_LNA_ALNA_c), EC 2.7.8.1
   CDP-ethanolamine + 1,2-Diacyl-sn-glycerol(18:2(9Z,12Z)/18:3(9Z,12Z,15Z)) → H+ + CMP + Phosphatidylethanolamine(18:2(9Z,12Z)/18:3(9Z,12Z,15Z))  (cytoplasm)
   Genes: (302316) or (303599)
   KEGG R02057
   Note: Based on homology. Genes not characterized. One of the genes is probably more specific for CDP-choline and one for CDP-ethanolamine. Some general info: DOI: 10.1002/iub.337

512. CDP-ethanolamine: diacylglycerol ethanolamine phosphotransferase (18:1(9Z)/18:3(9Z,12Z,15Z)) (ETHAPT_OLE_ALNA_c), EC 2.7.8.1
   CDP-ethanolamine + 1,2-Diacyl-sn-glycerol(18:1(9Z)/18:3(9Z,12Z,15Z)) → H+ + CMP + Phosphatidylethanolamine(18:1(9Z)/18:3(9Z,12Z,15Z))  (cytoplasm)
   Genes: (302316) or (303599)
   KEGG R02057
   Note: Based on homology. Genes not characterized. One of the genes is probably more specific for CDP-choline and one for CDP-ethanolamine. Some general info: DOI: 10.1002/iub.337

513. CDP-ethanolamine: diacylglycerol ethanolamine phosphotransferase (20:5(5Z,8Z,11Z,14Z,17Z)/18:3(9Z,12Z,15Z)) (ETHAPT_EPA_ALNA_c), EC 2.7.8.1
   CDP-ethanolamine + 1,2-Diacyl-sn-glycerol(20:5(5Z,8Z,11Z,14Z,17Z)/18:3(9Z,12Z,15Z)) → H+ + CMP + Phosphatidylethanolamine(20:5(5Z,8Z,11Z,14Z,17Z)/18:3(9Z,12Z,15Z))  (cytoplasm)
   Genes: (302316) or (303599)
   KEGG R02057
   Note: Based on homology. Genes not characterized. One of the genes is probably more specific for CDP-choline and one for CDP-ethanolamine. Some general info: DOI: 10.1002/iub.337

514. CDP-ethanolamine: diacylglycerol ethanolamine phosphotransferase (22:6(4Z,7Z,10Z,13Z,16Z,19Z)/18:3(9Z,12Z,15Z)) (ETHAPT_DHA_ALNA_c), EC 2.7.8.1
   CDP-ethanolamine + 1,2-Diacyl-sn-glycerol(22:6(4Z,7Z,10Z,13Z,16Z,19Z)/18:3(9Z,12Z,15Z)) → H+ + CMP + Phosphatidylethanolamine(22:6(4Z,7Z,10Z,13Z,16Z,19Z)/18:3(9Z,12Z,15Z))  (cytoplasm)
   Genes: (302316) or (303599)
   KEGG R02057
   Note: Based on homology. Genes not characterized. One of the genes is probably more specific for CDP-choline and one for CDP-ethanolamine. Some general info: DOI: 10.1002/iub.337

515. CDP-ethanolamine: diacylglycerol ethanolamine phosphotransferase (14:0/20:4(5Z,8Z,11Z,14Z)) (ETHAPT_MYRS_ARA_c), EC 2.7.8.1
   CDP-ethanolamine + 1,2-Diacyl-sn-glycerol(14:0/20:4(5Z,8Z,11Z,14Z)) → H+ + CMP + Phosphatidylethanolamine(14:0/20:4(5Z,8Z,11Z,14Z))  (cytoplasm)
   Genes: (302316) or (303599)
   KEGG R02057
   Note: Based on homology. Genes not characterized. One of the genes is probably more specific for CDP-choline and one for CDP-ethanolamine. Some general info: DOI: 10.1002/iub.337

516. CDP-ethanolamine: diacylglycerol ethanolamine phosphotransferase (16:0/20:4(5Z,8Z,11Z,14Z)) (ETHAPT_PALM_ARA_c), EC 2.7.8.1
   CDP-ethanolamine + 1,2-Diacyl-sn-glycerol(16:0/20:4(5Z,8Z,11Z,14Z)) → H+ + CMP + Phosphatidylethanolamine(16:0/20:4(5Z,8Z,11Z,14Z))  (cytoplasm)
   Genes: (302316) or (303599)
   KEGG R02057
   Note: Based on homology. Genes not characterized. One of the genes is probably more specific for CDP-choline and one for CDP-ethanolamine. Some general info: DOI: 10.1002/iub.337

517. CDP-ethanolamine: diacylglycerol ethanolamine phosphotransferase (16:1(9Z)/20:4(5Z,8Z,11Z,14Z)) (ETHAPT_HDE_ARA_c), EC 2.7.8.1
   CDP-ethanolamine + 1,2-Diacyl-sn-glycerol(16:1(9Z)/20:4(5Z,8Z,11Z,14Z)) → H+ + CMP + Phosphatidylethanolamine(16:1(9Z)/20:4(5Z,8Z,11Z,14Z))  (cytoplasm)
   Genes: (302316) or (303599)
   KEGG R02057
   Note: Based on homology. Genes not characterized. One of the genes is probably more specific for CDP-choline and one for CDP-ethanolamine. Some general info: DOI: 10.1002/iub.337

518. CDP-ethanolamine: diacylglycerol ethanolamine phosphotransferase (18:0/20:4(5Z,8Z,11Z,14Z)) (ETHAPT_STC_ARA_c), EC 2.7.8.1
   CDP-ethanolamine + 1,2-Diacyl-sn-glycerol(18:0/20:4(5Z,8Z,11Z,14Z)) → H+ + CMP + Phosphatidylethanolamine(18:0/20:4(5Z,8Z,11Z,14Z))  (cytoplasm)
   Genes: (302316) or (303599)
   KEGG R02057
   Note: Based on homology. Genes not characterized. One of the genes is probably more specific for CDP-choline and one for CDP-ethanolamine. Some general info: DOI: 10.1002/iub.337

519. CDP-ethanolamine: diacylglycerol ethanolamine phosphotransferase (18:2(9Z,12Z)/20:4(5Z,8Z,11Z,14Z)) (ETHAPT_LNA_ARA_c), EC 2.7.8.1
   CDP-ethanolamine + 1,2-Diacyl-sn-glycerol(18:2(9Z,12Z)/20:4(5Z,8Z,11Z,14Z)) → H+ + CMP + Phosphatidylethanolamine(18:2(9Z,12Z)/20:4(5Z,8Z,11Z,14Z))  (cytoplasm)
   Genes: (302316) or (303599)
   KEGG R02057
   Note: Based on homology. Genes not characterized. One of the genes is probably more specific for CDP-choline and one for CDP-ethanolamine. Some general info: DOI: 10.1002/iub.337

520. CDP-ethanolamine: diacylglycerol ethanolamine phosphotransferase (18:1(9Z)/20:4(5Z,8Z,11Z,14Z)) (ETHAPT_OLE_ARA_c), EC 2.7.8.1
   CDP-ethanolamine + 1,2-Diacyl-sn-glycerol(18:1(9Z)/20:4(5Z,8Z,11Z,14Z)) → H+ + CMP + Phosphatidylethanolamine(18:1(9Z)/20:4(5Z,8Z,11Z,14Z))  (cytoplasm)
   Genes: (302316) or (303599)
   KEGG R02057
   Note: Based on homology. Genes not characterized. One of the genes is probably more specific for CDP-choline and one for CDP-ethanolamine. Some general info: DOI: 10.1002/iub.337

521. CDP-ethanolamine: diacylglycerol ethanolamine phosphotransferase (20:5(5Z,8Z,11Z,14Z,17Z)/20:4(5Z,8Z,11Z,14Z)) (ETHAPT_EPA_ARA_c), EC 2.7.8.1
   CDP-ethanolamine + 1,2-Diacyl-sn-glycerol(20:5(5Z,8Z,11Z,14Z,17Z)/20:4(5Z,8Z,11Z,14Z)) → H+ + CMP + Phosphatidylethanolamine(20:5(5Z,8Z,11Z,14Z,17Z)/20:4(5Z,8Z,11Z,14Z))  (cytoplasm)
   Genes: (302316) or (303599)
   KEGG R02057
   Note: Based on homology. Genes not characterized. One of the genes is probably more specific for CDP-choline and one for CDP-ethanolamine. Some general info: DOI: 10.1002/iub.337

522. CDP-ethanolamine: diacylglycerol ethanolamine phosphotransferase (22:6(4Z,7Z,10Z,13Z,16Z,19Z)/20:4(5Z,8Z,11Z,14Z)) (ETHAPT_DHA_ARA_c), EC 2.7.8.1
   CDP-ethanolamine + 1,2-Diacyl-sn-glycerol(22:6(4Z,7Z,10Z,13Z,16Z,19Z)/20:4(5Z,8Z,11Z,14Z)) → H+ + CMP + Phosphatidylethanolamine(22:6(4Z,7Z,10Z,13Z,16Z,19Z)/20:4(5Z,8Z,11Z,14Z))  (cytoplasm)
   Genes: (302316) or (303599)
   KEGG R02057
   Note: Based on homology. Genes not characterized. One of the genes is probably more specific for CDP-choline and one for CDP-ethanolamine. Some general info: DOI: 10.1002/iub.337

523. phosphoethanolamine N-methyl transferase (PETHMT_c), EC 2.1.1.103
   S-Adenosyl-L-methionine + Ethanolamine phosphate ⇌ H+ + S-Adenosyl-L-homocysteine + N-Methylethanolamine phosphate  (cytoplasm)
   Genes: 305014
   KEGG R02037
   Note: Based on homology, low confidence on gene assignment.

524. phosphoethanolamine N-dimethyl transferase (PETHDMT_c), EC 2.1.1.103
   S-Adenosyl-L-methionine + N-Methylethanolamine phosphate ⇌ H+ + S-Adenosyl-L-homocysteine + Phosphodimethylethanolamine  (cytoplasm)
   Genes: 305014
   KEGG R02037
   Note: Based on homology, low confidence on gene assignment.

525. phosphoethanolamine N-trimethyl transferase (PETHTMT_c), EC 2.1.1.103
   S-Adenosyl-L-methionine + Phosphodimethylethanolamine ⇌ H+ + S-Adenosyl-L-homocysteine + Choline phosphate  (cytoplasm)
   Genes: 305014
   KEGG R02037
   Note: Based on homology, low confidence on gene assignment.

526. CTP: phosphatidylcholine cytidylyltransferase (PCHOLCT_c), EC 2.7.7.15
   H+ + CTP + Choline phosphate → Diphosphate + CDP-choline  (cytoplasm)
   Genes: 307727
   KEGG R01890
   Note: Based on homology.

527. Lysophosphatidylethanolamine hydrolase (16:0) (LPEH160_sn1_c), EC 3.1.1.5
   H2O + 1-16:0-2-lysophosphatidylethanolamine → H+ + Hexadecanoate (C16:0) + sn-Glycero-3-phosphoethanolamine  (cytoplasm)
   Genes: (301571) or (310597)
   KEGG R03416
   Note: Based on homology.

528. Lysophosphatidylethanolamine hydrolase (16:1(9Z)) (LPEH1619Z_sn1_c), EC 3.1.1.5
   H2O + 1-16:1(9Z)-2-lysophosphatidylethanolamine → H+ + (9Z)-hexadecenoate + sn-Glycero-3-phosphoethanolamine  (cytoplasm)
   Genes: (301571) or (310597)
   KEGG R03416
   Note: Based on homology.

529. Lysophosphatidylethanolamine hydrolase (18:0) (LPEH180_sn1_c), EC 3.1.1.5
   H2O + 1-18:0-2-lysophosphatidylethanolamine → H+ + Octadecanoate (C18:0) + sn-Glycero-3-phosphoethanolamine  (cytoplasm)
   Genes: (301571) or (310597)
   KEGG R03416
   Note: Based on homology.

530. Lysophosphatidylethanolamine hydrolase (18:1(9Z)) (LPEH1819Z_sn1_c), EC 3.1.1.5
   H2O + 1-18:1(9Z)-2-lysophosphatidylethanolamine → H+ + (9Z)-octadecenoic acid (C18:1) + sn-Glycero-3-phosphoethanolamine  (cytoplasm)
   Genes: (301571) or (310597)
   KEGG R03416
   Note: Based on homology.

531. Lysophosphatidylethanolamine hydrolase (20:5(5Z,8Z,11Z,14Z,17Z)) (LPEH2055Z8Z11Z14Z17Z_sn1_c), EC 3.1.1.5
   H2O + 1-20:5(5Z,8Z,11Z,14Z,17Z)-2-lysophosphatidylethanolamine → H+ + (5Z,8Z,11Z,14Z,17Z)-eicosapentaenoic acid + sn-Glycero-3-phosphoethanolamine  (cytoplasm)
   Genes: (301571) or (310597)
   KEGG R03416
   Note: Based on homology.

532. Lysophosphatidylethanolamine hydrolase (22:6(4Z,7Z,10Z,13Z,16Z,19Z)) (LPEH2264Z7Z10Z13Z16Z19Z_sn1_c), EC 3.1.1.5
   H2O + 1-22:6(4Z,7Z,10Z,13Z,16Z,19Z)-2-lysophosphatidylethanolamine → H+ + (4Z,7Z,10Z,13Z,16Z,19Z)-docosahexaenoate + sn-Glycero-3-phosphoethanolamine  (cytoplasm)
   Genes: (301571) or (310597)
   KEGG R03416
   Note: Based on homology.

533. Lysophosphatidylethanolamine hydrolase (18:2(9Z,12Z)) (LPEH1829Z12Z_sn1_c), EC 3.1.1.5
   H2O + 1-18:2(9Z,12Z)-2-lysophosphatidylethanolamine → H+ + (9Z,12Z)-octadecadienoate + sn-Glycero-3-phosphoethanolamine  (cytoplasm)
   Genes: (301571) or (310597)
   KEGG R03416
   Note: Based on homology.

534. Phosphatidylglycerol phosphate phosphatase (16:0/16:0) chloroplast (PGPP_PALM_PALM_h), EC 3.1.3.27
   H2O + Phosphatidylglycerophosphate(16:0/16:0) → Phosphate + Phosphatidylglycerol(16:0/16:0)  (chloroplast)
   KEGG R02029
   Note: Needs GPR. Plastid PGP is unknown in all organisms; only mitochondrial targeted PGP is characterized.

535. Phosphatidylglycerol sn-2 palmitoyl delta 3 desaturase (16:0/16:1(3E)) chloroplast (PGD3TDS_PALM_HDE3T_h)
   2 H+ + Oxygen + 2 Ferredoxin (reduced) [2Fe-2S] + Phosphatidylglycerol(16:0/16:0) → 2 H2O + 2 Ferredoxin (oxidized) [2Fe-2S] + Phosphatidylglycerol(16:0/16:1(3E))  (chloroplast)
   Genes: 301225
   Note: Based on homology. Pt3 version of the gene has good homology to Arabidopsis FAD4 gene: unique 16:1(3E) PG lipid that is important in photosynthetic membranes (doi: 10.1111/j.1365-313X.2009.04001.x)

536. glycerol-3-phosphate dehydrogenase (NAD) (G3PDH_m), EC 1.1.5.3
   Glycerol 3-phosphate + Ubiquinone-9 ⇌ Dihydroxyacetone phosphate + Ubiquinol-9  (mitochondrion)
   Genes: 304608
   KEGG R00849
   Note: Based on homology. Mitochondrial portion of Glycerol-3-phosphate shuttle allowing cytosolic NADH reducing equivalents to be transfered to the mitochondria (DOI: 10.1016/j.bbabio.2012.11.014) as well as generates sn-glycerol-3-phosphate for lipids. Extremely high homology to metazoan mitochondrial targeted G3PDH. Localization based on Pt3 sequence.